Phosphatidylcholine Biosynthesis PC(20:3(5Z,8Z,11Z)/22:6(4Z,7Z,10Z,13Z,16Z,19Z)) (SMP0080771, PW081787)

Organism: Bos taurus
Category: Metabolic
Propagated by homology from PW015547

Description
Phosphatidylcholines (PC) are a class of phospholipids that incorporate a phosphocholine headgroup into a diacylglycerol backbone. They are the most abundant phospholipid in eukaryotic cell membranes and has both structural and signalling roles. In eukaryotes, there exist two phosphatidylcholine biosynthesis pathways: the Kennedy pathway and the methylation pathway. The Kennedy pathway begins with the direct phosphorylation of free choline into phosphocholine followed by conversion into CDP-choline and subsequently phosphatidylcholine. It is the major synthesis route in animals. The methylation pathway involves the 3 successive methylations of phosphatidylethanolamine to form phosphatidylcholine. The first reaction of the Kennedy pathway involves the cytosol-localized enzyme choline/ethanolamine kinase catalyzing the conversion of choline into phosphocholine. Second, choline-phosphate cytidylyltransferase, localized to the endoplasmic reticulum membrane, catalyzes the conversion of phosphocholine to CDP-choline. Last, choline/ethanolaminephosphotransferase catalyzes phosphatidylcholine biosynthesis from CDP-choline. It requires either magnesium or manganese ions as cofactors. A parallel Kennedy pathway forms phosphatidylethanolamine from ethanolamine - the only difference being a different enzyme, ethanolamine-phosphate cytidylyltransferase, catalyzing the second step. Phosphatidylethanolamine is also synthesized from phosphatidylserine in the mitochondrial membrane by phosphatidylserine decarboxylase. Phosphatidylethanolamine funnels into the methylation pathway in which phosphatidylethanolamine N-methyltransferase (PEMT) then catalyzes three sequential N-methylation steps to convert phosphatidylethanolamine to phosphatidylcholine. PEMT uses S-adenosyl-L-methionine as a methyl donor.

Steps
1. PS(20:3(5Z,8Z,11Z)/22:6(4Z,7Z,10Z,13Z,16Z,19Z)) => Carbon dioxide + PE(20:3(5Z,8Z,11Z)/22:6(4Z,7Z,10Z,13Z,16Z,19Z)); enzyme: Phosphatidylserine decarboxylase proenzyme, mitochondrial (PISD)
2. Transport: PE(20:3(5Z,8Z,11Z)/22:6(4Z,7Z,10Z,13Z,16Z,19Z)) [Mitochondrial Inner Membrane] => PE(20:3(5Z,8Z,11Z)/22:6(4Z,7Z,10Z,13Z,16Z,19Z)) [Mitochondrial membrane]
3. Transport: PE(20:3(5Z,8Z,11Z)/22:6(4Z,7Z,10Z,13Z,16Z,19Z)) [Endoplasmic Reticulum Membrane] => PE(20:3(5Z,8Z,11Z)/22:6(4Z,7Z,10Z,13Z,16Z,19Z)) [Mitochondrial membrane]
4. S-Adenosylmethionine + PE(20:3(5Z,8Z,11Z)/22:6(4Z,7Z,10Z,13Z,16Z,19Z)) => S-Adenosylhomocysteine + PE-NMe(20:3(5Z,8Z,11Z)/22:6(4Z,7Z,10Z,13Z,16Z,19Z)); enzyme: Phosphatidylethanolamine N-methyltransferase (PEMT)
5. PE-NMe(20:3(5Z,8Z,11Z)/22:6(4Z,7Z,10Z,13Z,16Z,19Z)) + S-Adenosylmethionine => S-Adenosylhomocysteine + PE-NMe2(20:3(5Z,8Z,11Z)/22:6(4Z,7Z,10Z,13Z,16Z,19Z)); enzyme: Phosphatidylethanolamine N-methyltransferase (PEMT); EC 2.1.1.71
6. PE-NMe2(20:3(5Z,8Z,11Z)/22:6(4Z,7Z,10Z,13Z,16Z,19Z)) + S-Adenosylmethionine => S-Adenosylhomocysteine + PC(20:3(5Z,8Z,11Z)/22:6(4Z,7Z,10Z,13Z,16Z,19Z)); enzyme: Phosphatidylethanolamine N-methyltransferase (PEMT); EC 2.1.1.71
7. Transport: PC(20:3(5Z,8Z,11Z)/22:6(4Z,7Z,10Z,13Z,16Z,19Z)) [Endoplasmic Reticulum Membrane] => PC(20:3(5Z,8Z,11Z)/22:6(4Z,7Z,10Z,13Z,16Z,19Z)) [Mitochondrial membrane]
8. Ethanolamine + Adenosine triphosphate => Adenosine diphosphate + Hydrogen Ion + O-Phosphoethanolamine; enzyme: Choline kinase alpha (CHKA); EC 2.7.1.82
9. Cytidine triphosphate + O-Phosphoethanolamine => CDP-Ethanolamine + Pyrophosphate; enzyme: Ethanolamine-phosphate cytidylyltransferase (PCYT2); EC 2.7.7.14
10. DG(20:3(5Z,8Z,11Z)/22:6(4Z,7Z,10Z,13Z,16Z,19Z)/0:0) + CDP-Ethanolamine => Cytidine monophosphate + PE(20:3(5Z,8Z,11Z)/22:6(4Z,7Z,10Z,13Z,16Z,19Z)); enzyme: Ethanolaminephosphotransferase 1 (SELENOI)
11. Choline + Adenosine triphosphate => Adenosine diphosphate + Phosphorylcholine; enzyme: Choline kinase alpha (CHKA)
12. Cytidine triphosphate + Phosphorylcholine => CDP-Choline + Pyrophosphate; enzyme: Ethanolamine-phosphate cytidylyltransferase (PCYT2); EC 2.7.7.15
13. DG(20:3(5Z,8Z,11Z)/22:6(4Z,7Z,10Z,13Z,16Z,19Z)/0:0) + CDP-Choline => Cytidine monophosphate + PC(20:3(5Z,8Z,11Z)/22:6(4Z,7Z,10Z,13Z,16Z,19Z)) + Hydrogen Ion; enzyme: Ethanolaminephosphotransferase 1 (SELENOI)

Proteins
Phosphatidylethanolamine N-methyltransferase (PEMT, Q7YRH6); Phosphatidylserine decarboxylase proenzyme, mitochondrial (PISD, Q58DH2); Ethanolamine-phosphate cytidylyltransferase (PCYT2, Q5EA75); Choline kinase alpha (CHKA, F1MI39); Ethanolaminephosphotransferase 1 (SELENOI, Q17QM4)

Metabolites
Adenosine diphosphate; Adenosine triphosphate; CDP-Choline; CDP-Ethanolamine; Carbon dioxide; Choline; Cytidine monophosphate; Cytidine triphosphate; DG(20:3(5Z,8Z,11Z)/22:6(4Z,7Z,10Z,13Z,16Z,19Z)/0:0); Ethanolamine; Hydrogen Ion; O-Phosphoethanolamine; PC(20:3(5Z,8Z,11Z)/22:6(4Z,7Z,10Z,13Z,16Z,19Z)); PE(20:3(5Z,8Z,11Z)/22:6(4Z,7Z,10Z,13Z,16Z,19Z)); PE-NMe(20:3(5Z,8Z,11Z)/22:6(4Z,7Z,10Z,13Z,16Z,19Z)); PE-NMe2(20:3(5Z,8Z,11Z)/22:6(4Z,7Z,10Z,13Z,16Z,19Z)); PS(20:3(5Z,8Z,11Z)/22:6(4Z,7Z,10Z,13Z,16Z,19Z)); Phosphorylcholine; Pyrophosphate; S-Adenosylhomocysteine; S-Adenosylmethionine